One subsystem of SRR9206203.asm1 (Gibbons-Lab/2021_microbiome_course_data), a genome-scale metabolic model of an organism or community that the file does not name: 21 reactions and 28 genes.
The model file names no subsystems; reactions are grouped by the subsystem or pathway that their identifiers have in BiGG, VMH, KEGG or MetaCyc, so a group may be only a fragment of its pathway.

1. 3-deoxy-D-arabino-heptulosonate 7-phosphate synthetase, EC 2.5.1.54
   D-Erythrose 4-phosphate + H2O + Phosphoenolpyruvate → 2-Dehydro-3-deoxy-D-arabino-heptonate 7-phosphate + Phosphate  (cytosol)
   Genes: k141_248_100

2. 3-dehydroquinate synthase, EC 4.2.3.4
   2-Dehydro-3-deoxy-D-arabino-heptonate 7-phosphate → 3-Dehydroquinate + Phosphate  (cytosol)
   Genes: k141_152_72 or k141_472_139

3. 3-dehydroquinate dehydratase, irreversible, EC 4.2.1.10
   3-Dehydroquinate → 3-Dehydroshikimate + H2O  (cytosol)
   Genes: k141_152_72 or k141_511_84 or k141_513_19

4. Shikimate dehydrogenase, EC 1.1.1.25, 1.1.1.282
   3-Dehydroshikimate + H+ + NADPH ⇌ NADP+ + Shikimate  (cytosol)
   Genes: k141_152_72 or k141_576_123

5. Shikimate kinase, EC 2.7.1.71
   ATP + Shikimate → ADP + H+ + Shikimate 5-phosphate  (cytosol)
   Genes: k141_152_72 or k141_472_139 or k141_502_25

6. 3-phosphoshikimate 1-carboxyvinyltransferase, EC 2.5.1.19
   Phosphoenolpyruvate + Shikimate 5-phosphate ⇌ 5-O-(1-Carboxyvinyl)-3-phosphoshikimate + Phosphate  (cytosol)
   Genes: k141_152_72

7. Chorismate synthase, EC 4.2.3.5
   5-O-(1-Carboxyvinyl)-3-phosphoshikimate → Chorismate + Phosphate  (cytosol)
   Genes: k141_413_250

8. Anthranilate synthase, EC 4.1.3.27
   Chorismate + L-Glutamine → Anthranilate + L-Glutamate + H+ + Pyruvate  (cytosol)
   Genes: k141_85_46 or k141_85_47 or (k141_85_45 and k141_85_47) or (k141_85_46 and k141_85_47)

9. Anthranilate phosphoribosyltransferase, EC 2.4.2.18
   Anthranilate + 5-Phospho-alpha-D-ribose 1-diphosphate → Diphosphate + N-(5-Phospho-D-ribosyl)anthranilate  (cytosol)
   Genes: k141_85_45 or k141_85_46 or k141_85_47

10. Phosphoribosylanthranilate isomerase (irreversible), EC 5.3.1.24
   N-(5-Phospho-D-ribosyl)anthranilate → 1-(2-Carboxyphenylamino)-1-deoxy-D-ribulose 5-phosphate  (cytosol)
   Genes: k141_201_132 or k141_85_43 or k141_85_44

11. Indole-3-glycerol-phosphate synthase, EC 4.1.1.48
   1-(2-Carboxyphenylamino)-1-deoxy-D-ribulose 5-phosphate + H+ → C'-(3-Indolyl)-glycerol 3-phosphate + CO2 + H2O  (cytosol)
   Genes: k141_85_44 or k141_85_46

12. Tryptophan synthase (indoleglycerol phosphate), EC 4.2.1.20
   C'-(3-Indolyl)-glycerol 3-phosphate + L-Serine → Glyceraldehyde 3-phosphate + H2O + L-Tryptophan  (cytosol)
   Genes: k141_85_42 or k141_85_48 or (k141_576_4 and k141_85_42) or (k141_85_42 and k141_85_48) or (k141_576_4 and k141_85_42 and k141_85_48)

13. Tryptophanase (L-tryptophan), EC 4.1.99.1
   H2O + L-Tryptophan ⇌ Indole + Ammonium + Pyruvate  (cytosol)
   Genes: k141_201_17

14. Tryptophan synthase (indole), EC 4.2.1.122, 4.2.1.20
   Indole + L-Serine → H2O + L-Tryptophan  (cytosol)
   Genes: k141_576_4 or k141_85_48 or (k141_85_42 and k141_85_48)

15. Tryptophan synthase (indoleglycerol phosphate), EC 4.1.2.8, 4.2.1.20
   C'-(3-Indolyl)-glycerol 3-phosphate → Glyceraldehyde 3-phosphate + Indole  (cytosol)
   Genes: k141_85_42 or k141_85_48 or (k141_85_42 and k141_85_48)

16. Phenylalanine transaminase, EC 2.6.1.1, 2.6.1.5, 2.6.1.57, 2.6.1.9
   2-Oxoglutarate + L-Phenylalanine ⇌ L-Glutamate + Phenylpyruvate  (cytosol)
   Genes: k141_170_73 or k141_201_33 or k141_248_101 or k141_275_11 or k141_281_11 or k141_462_62 or k141_502_43 or k141_516_32

17. Tyrosine transaminase, EC 2.6.1.1, 2.6.1.5, 2.6.1.57, 2.6.1.9
   2-Oxoglutarate + L-Tyrosine ⇌ 3-(4-Hydroxyphenyl)pyruvate + L-Glutamate  (cytosol)
   Genes: k141_170_73 or k141_201_33 or k141_248_101 or k141_275_11 or k141_281_11 or k141_462_62 or k141_502_43 or k141_516_32

18. Tyrosine transaminase  irreversible, EC 2.6.1.1, 2.6.1.5, 2.6.1.57, 2.6.1.9
   3-(4-Hydroxyphenyl)pyruvate + L-Glutamate → 2-Oxoglutarate + L-Tyrosine  (cytosol)
   Genes: k141_281_11 or k141_462_62

19. Chorismate mutase, EC 5.4.99.5
   Chorismate → Prephenate  (cytosol)
   Genes: k141_248_100 or k141_248_102 or k141_248_99

20. Prephenate dehydrogenase, EC 1.3.1.12
   NAD+ + Prephenate → 3-(4-Hydroxyphenyl)pyruvate + CO2 + NADH  (cytosol)
   Genes: k141_248_99

21. Prephenate dehydratase, EC 4.2.1.51, 4.2.1.91
   H+ + Prephenate → CO2 + H2O + Phenylpyruvate  (cytosol)
   Genes: k141_248_102

Genes: k141_85_45, k141_85_46, k141_85_47, k141_248_100, k141_248_102, k141_248_99, k141_413_250, k141_152_72, k141_472_139, k141_511_84, k141_513_19, k141_85_44, k141_170_73, k141_201_33, k141_248_101, k141_275_11, k141_281_11, k141_462_62, k141_502_43, k141_516_32, k141_201_132, k141_85_43, k141_576_123, k141_502_25, k141_201_17, k141_85_42, k141_85_48, k141_576_4

Subsystem: Tyrosine, Tryptophan, and Phenylalanine Metabolism